One subsystem of SRR9275368.asm1 (Gibbons-Lab/2021_microbiome_course_data), a genome-scale metabolic model of an organism or community that the file does not name: 3 reactions and 4 genes.
The model file names no subsystems; reactions are grouped by the subsystem or pathway that their identifiers have in BiGG, VMH, KEGG or MetaCyc, so a group may be only a fragment of its pathway.

1. 1,3-propanediol dehydrogenase, EC 1.1.1.202
   3-Hydroxypropanal + H+ + NADH <=> 1,3-Propanediol + NAD+  (cytosol)
   Genes: k141_114_37

2. Fumarate reductase / succinate dehydrogenase (irreversible) (periplasmic, membrane potential dissipating)
   2 H+ [periplasm] + Menaquinone 8 [cytosol] + Succinate [cytosol] => Fumarate [cytosol] + 2 H+ [cytosol] + Menaquinol 8 [cytosol]
   Genes: k141_250_32 and k141_250_33

3. Pyruvate,phosphate dikinase., EC 2.7.9.1
   ATP + Phosphate + Pyruvate => AMP + H+ + Phosphoenolpyruvate + Diphosphate  (cytosol)
   Genes: k141_211_91

Genes: k141_114_37, k141_250_32, k141_250_33, k141_211_91

Subsystem: Central Metabolism